One subsystem of AGORA2 Klebsiella oxytoca 10 5243, a genome-scale metabolic model of Klebsiella oxytoca 10 5243, version 2.01: 9 reactions and 3 genes.
Reactions are grouped by the subsystem they have in other AGORA2 strains.

1. 5-aminosalicylic acid acetylation
   5-Aminosalicylic Acid (Mesalamine) + Acetyl-CoA → N-Acetyl-5-Aminosalicylic Acid + CoA  (cytoplasm)
   Genes: 883118.3.1497_48.peg

2. Glycerone Phosphate Phosphohydrolase (Fostamatinib), periplasmatic
   O2 [periplasm] + R788 (Fostamatinib) [periplasm] → CO2 [periplasm] + H+ [cytoplasm] + phosphate [cytoplasm] + R406 [periplasm]

3. Chloramphenicol Microbiota nitroreduction, periplasmatic
   Chloramphenicol [periplasm] + H+ [cytoplasm] + NADPH [cytoplasm] ⇌ H2O [cytoplasm] + NADP+ [cytoplasm] + Nitrosochloramphenicol [periplasm]

4. Clonazepam Microbiota nitroreduction, periplasmatic
   Clonazepam [periplasm] + 3 H+ [cytoplasm] + 3 NADPH [cytoplasm] ⇌ 7-Aminoclonazepam [periplasm] + 2 H2O [cytoplasm] + 3 NADP+ [cytoplasm]

5. Cytosine Deaminase (5-Fluorocytosine)
   5-Fluorocytosine + H2O + H+ → 5-Fluorouracil + Ammonium  (cytoplasm)
   Genes: 883118.3.4015.peg or 883118.3.517.peg

6. H+/K+ Gastric/Non-Gastric P-ATPase And ABC ATPase, periplasmatic, EC 3.6.3.10, 3.6.3.12
   ATP [cytoplasm] + H2O [cytoplasm] + potassium [periplasm] → ADP [cytoplasm] + H+ [periplasm] + potassium [cytoplasm] + phosphate [cytoplasm]

7. 5-aminosalicylic acid acetylation
   Acetyl-CoA + Isoniazid ⇌ N-Acetylisoniazid + CoA  (cytoplasm)
   Genes: 883118.3.1497_48.peg

8. Nitrazepam Microbiota nitroreduction, periplasmatic
   3 H+ [periplasm] + 3 NADPH [cytoplasm] + Nitrazepam, Benzalin, Neozepam [periplasm] ⇌ 7-Amino Nitrozepam [periplasm] + 2 H2O [periplasm] + 3 NADP+ [cytoplasm]

9. NAD(P) transhydrogenase, periplasmatic, EC 1.6.1.1
   2 H+ [periplasm] + NADH [cytoplasm] + NADP+ [cytoplasm] → 2 H+ [cytoplasm] + NAD+ [cytoplasm] + NADPH [cytoplasm]

Genes: 883118.3.1497_48.peg, 883118.3.4015.peg, 883118.3.517.peg

Subsystem: Drug metabolism